Tetracycline biosynthesis in butyrate-producing bacterium SSC/2
Subsystem of Path2Models BMID000000142178, a genome-scale metabolic model of butyrate-producing bacterium SSC/2. It holds 1 reaction and 5 genes.
The model assigns no subsystems; reactions are grouped by the KEGG pathway of their KEGG reaction, so a group may be only a fragment of its pathway. Arrows are two-way because the pipeline did not curate directions.

- H(+) + malonyl-CoA(5-) + ADP + phosphate <=> acetyl-CoA(4-) + ATP + bicarbonate in the intracellular. Acetyl-CoA:carbon-dioxide ligase (ADP-forming) (EC 6.4.1.2), encoded by CL2_05920 or CL2_05940 or CL2_05950 or CL2_05960 or CL2_28560.